Cardiolipin Biosynthesis CL(i-12:0/i-12:0/i-22:0/i-21:0) (SMP0051365, PW052273)

Organism: Homo sapiens
Category: Disease

Description
Cardiolipin (CL) is an important component of the inner mitochondrial membrane where it constitutes about 20% of the total lipid composition. It is essential for the optimal function of numerous enzymes that are involved in mitochondrial energy metabolism. (Wikipedia) Cardiolipin biosynthesis occurs mainly in the mitochondria, but there also exists an alternative synthesis route for CDP-diacylglycerol that takes place in the endoplasmic reticulum. This second route may supplement this pathway. All membrane-localized enzymes are coloured dark green in the image. First, dihydroxyacetone phosphate (or glycerone phosphate) from glycolysis is used by the cytosolic enzyme glycerol-3-phosphate dehydrogenase [NAD(+)] to synthesize sn-glycerol 3-phosphate. Second, the mitochondrial outer membrane enzyme glycerol-3-phosphate acyltransferase esterifies an acyl-group to the sn-1 position of sn-glycerol 3-phosphate to form 1-acyl-sn-glycerol 3-phosphate (lysophosphatidic acid or LPA). Third, the enzyme 1-acyl-sn-glycerol-3-phosphate acyltransferase converts LPA into phosphatidic acid (PA or 1,2-diacyl-sn-glycerol 3-phosphate) by esterifying an acyl-group to the sn-2 position of the glycerol backbone. PA is then transferred to the inner mitochondrial membrane to continue cardiolipin synthesis. Fourth, magnesium-dependent phosphatidate cytidylyltransferase catalyzes the conversion of PA into CDP-diacylglycerol. Fifth, CDP-diacylglycerol--glycerol-3-phosphate 3-phosphatidyltransferase synthesizes phosphatidylglycerophosphate (PGP). Sixth, phosphatidylglycerophosphatase and protein-tyrosine phosphatase dephosphorylates PGP to form phosphatidylglycerol (PG). Last, cardiolipin synthase catalyzes the synthesis of cardiolipin by transferring a phosphatidyl group from a second CDP-diacylglycerol to PG. It requires a divalent metal cation cofactor. Newly synthesized cardiolipins undergo remodeling, a process carried out by the enzyme tafazzin. A mutated tafazzin gene disrupts this post-synthetic remodeling and causes Barth syndrome (BTHS), an X-linked human disease (PMID: 16973164). BTHS patients seem to lack acyl specificity and consequently, many potential cardiolipin species can exist (PMID: 16226238).

Reactions and transport
1. NADH + Dihydroxyacetone phosphate + Hydrogen Ion => NAD + Glycerol 3-phosphate; catalyst: Glycerol-3-phosphate dehydrogenase [NAD(+)], cytoplasmic (GPD1)
2. Isododecanoyl-CoA + Glycerol 3-phosphate => Coenzyme A + LPA(i-12:0/0:0); catalyst: Glycerol-3-phosphate acyltransferase 1, mitochondrial (GPAM)
3. LPA(i-12:0/0:0) + Isododecanoyl-CoA => Coenzyme A + PA(i-12:0/i-12:0); catalyst: 1-acyl-sn-glycerol-3-phosphate acyltransferase epsilon (AGPAT5)
4. PA(i-12:0/i-12:0) + Cytidine triphosphate => Pyrophosphate + CDP-DG(i-12:0/i-12:0); catalyst: Phosphatidate cytidylyltransferase 2 (CDS2); EC 2.7.7.41
5. CDP-DG(i-12:0/i-12:0) + Glycerol 3-phosphate => Cytidine monophosphate + PGP(i-12:0/i-12:0); catalyst: CDP-diacylglycerol--glycerol-3-phosphate 3-phosphatidyltransferase, mitochondrial (PGS1); EC 2.7.8.5
6. Water + PGP(i-12:0/i-12:0) => PG(i-12:0/i-12:0) + Phosphate; catalyst: Phosphatidylglycerophosphatase and protein-tyrosine phosphatase 1 (PTPMT1)
7. PG(i-12:0/i-12:0) + CDP-DG(i-22:0/i-21:0) => Cytidine monophosphate + CL(i-12:0/i-12:0/i-22:0/i-21:0); catalyst: Cardiolipin synthase (CRLS1)

Linked pathways
Glycolysis via Dihydroxyacetone phosphate

Proteins
Phosphatidate cytidylyltransferase 2 (CDS2, O95674); Cardiolipin synthase (CRLS1, Q9UJA2); CDP-diacylglycerol--glycerol-3-phosphate 3-phosphatidyltransferase, mitochondrial (PGS1, Q32NB8); Glycerol-3-phosphate acyltransferase 1, mitochondrial (GPAM, Q9HCL2); Glycerol-3-phosphate dehydrogenase [NAD(+)], cytoplasmic (GPD1, P21695); Phosphatidylglycerophosphatase and protein-tyrosine phosphatase 1 (PTPMT1, Q8WUK0); 1-acyl-sn-glycerol-3-phosphate acyltransferase epsilon (AGPAT5, Q9NUQ2)

Metabolites
CDP-DG(i-12:0/i-12:0); CDP-DG(i-22:0/i-21:0); CL(i-12:0/i-12:0/i-22:0/i-21:0); Coenzyme A; Cytidine monophosphate; Cytidine triphosphate; Dihydroxyacetone phosphate; Glycerol 3-phosphate; Hydrogen Ion; Isododecanoyl-CoA; LPA(i-12:0/0:0); NAD; NADH; PA(i-12:0/i-12:0); PG(i-12:0/i-12:0); PGP(i-12:0/i-12:0); Phosphate; Pyrophosphate; Water

References
PMID 16678169, PMID 21173190, PMID 22409430, PMID 18238778, PMID 16460752, PMID 24549054, PMID 7772607, PMID 14702039, PMID 17974005